# Biosynthesis of secondary metabolites - Streptomyces rubrolavendulae (part 2 of 3)
KEGG pathway srn01110
Organism: Streptomyces rubrolavendulae (Prokaryotes > Bacteria > Actinomycetota > Streptomyces)
Projected from a reference pathway through KEGG orthologs, so not all of it need apply to this organism.

dTDP-L-megosamine biosynthesis (module M00800, partly present):
4) dTDP-3-N,N-dimethylamino-2,3,6-trideoxy-4-keto-D-glucose <=> dTDP-3-N,N-dimethylamino-4-oxo-2,3,6-trideoxy-L-allose (R11046, EC 5.1.3.-). Catalysed by 5-epimerase: rmlC (A4G23_02283), gerF (A4G23_02292).
5) dTDP-3-N,N-dimethylamino-4-oxo-2,3,6-trideoxy-L-allose <=> dTDP-L-megosamine. Reaction R11047. No gene is listed for this step.

Ergothioneine biosynthesis, bacteria, histidine => ergothioneine (module M01062, partly present):
1) L-Glutamate + L-Cysteine => gamma-L-Glutamyl-L-cysteine. ATP + L-Glutamate + L-Cysteine <=> ADP + Orthophosphate + gamma-L-Glutamyl-L-cysteine (R00894, EC 6.3.2.2). Catalysed by glutamate---cysteine ligase: gshA (A4G23_05245).
2) New starting compound: L-Histidine => Hercynine. L-Histidine + 3 S-Adenosyl-L-methionine + H+ <=> Hercynine + 3 S-Adenosyl-L-homocysteine (R01169, EC 2.1.1.44). Catalysed by L-histidine Nalpha-methyltransferase: egtD (A4G23_05242).
3) gamma-L-Glutamyl-L-cysteine + Hercynine => gamma-L-Glutamyl-S-(hercyn-2-yl)-L-cysteine S-oxide. Hercynine + gamma-L-Glutamyl-L-cysteine + Oxygen <=> gamma-L-Glutamyl-S-(hercyn-2-yl)-L-cysteine S-oxide + H2O (R11013, EC 1.14.99.50). Catalysed by gamma-glutamyl hercynylcysteine S-oxide synthase: egtB (A4G23_05244).
4) gamma-L-Glutamyl-S-(hercyn-2-yl)-L-cysteine S-oxide => S-(Hercyn-2-yl)-L-cysteine S-oxide. gamma-L-Glutamyl-S-(hercyn-2-yl)-L-cysteine S-oxide + H2O <=> S-(Hercyn-2-yl)-L-cysteine S-oxide + L-Glutamate (R11021, EC 3.5.1.118). Catalysed by gamma-glutamyl hercynylcysteine S-oxide hydrolase: egtC (A4G23_05243).
5) S-(Hercyn-2-yl)-L-cysteine S-oxide => Ergothioneine. Reaction R11023. No gene is listed for this step.

dTDP-L-Rha biosynthesis, Glc-1P => dTDP-L-Rha (module M00793, partly present):
1) D-Glucose 1-phosphate <=> dTDP-glucose. dTTP + D-Glucose 1-phosphate <=> Diphosphate + dTDP-glucose (R02328, EC 2.7.7.24). Catalysed by glucose-1-phosphate thymidylyltransferase: rmlA (A4G23_00477), rmlA1 (A4G23_02286).
2) dTDP-glucose <=> dTDP-4-oxo-6-deoxy-D-glucose. dTDP-glucose <=> dTDP-4-oxo-6-deoxy-D-glucose + H2O (R06513, EC 4.2.1.46). Catalysed by dTDP-glucose 4,6-dehydratase: rfbB (A4G23_00214), strE_1 (A4G23_00471), strE_2 (A4G23_02285).
3) dTDP-4-oxo-6-deoxy-D-glucose <=> dTDP-4-dehydro-beta-L-rhamnose. Reaction R06514. No gene is listed for this step.
4) dTDP-4-dehydro-beta-L-rhamnose <=> dTDP-L-rhamnose. Reaction R02777. No gene is listed for this step.

Zeaxanthin biosynthesis, lycopene => beta-carotene => zeaxanthin (module M01045, partly present):
1) Lycopene <=> gamma-Carotene (R05341, EC 5.5.1.19). Catalysed by lycopene beta-cyclase: A4G23_05079.
2) gamma-Carotene <=> beta-Carotene (R03824, EC 5.5.1.19). Catalysed by lycopene beta-cyclase: A4G23_05079.
3) beta-Carotene <=> beta-Cryptoxanthin. Reaction R07558. No gene is listed for this step.
4) beta-Cryptoxanthin <=> Zeaxanthin. Reaction R07559. No gene is listed for this step.

Further reactions:
7,9,12-Octaketide intermediate 3 <=> Octaketide bicyclic intermediate. 7,9,12-Octaketide intermediate 3 <=> Octaketide bicyclic intermediate + H2O (R09305, EC 4.-.-.-). Catalysed by cyclase: cphA (A4G23_00927).
3-Oxo-OPC8-CoA <=> OPC6-CoA. OPC6-CoA + Acetyl-CoA <=> CoA + 3-Oxo-OPC8-CoA (R07891, EC 2.3.1.16). Catalysed by acetyl-CoA acyltransferase: paaJ (A4G23_04639).
3-Oxo-OPC6-CoA <=> OPC4-CoA. OPC4-CoA + Acetyl-CoA <=> CoA + 3-Oxo-OPC6-CoA (R07895, EC 2.3.1.16). Catalysed by acetyl-CoA acyltransferase: paaJ.
3-Oxo-OPC4-CoA <=> (+)-7-Isojasmonic acid CoA. (+)-7-Isojasmonic acid CoA + Acetyl-CoA <=> CoA + 3-Oxo-OPC4-CoA (R07899, EC 2.3.1.16). Catalysed by acetyl-CoA acyltransferase: paaJ.
Acetyl-CoA <=> Acetoacetyl-CoA. 2 Acetyl-CoA <=> CoA + Acetoacetyl-CoA (R00238, EC 2.3.1.16, 2.3.1.9). Catalysed by acetyl-CoA C-acetyltransferase: thlA (A4G23_02103), A4G23_03987, fadA (A4G23_05009); acetyl-CoA acyltransferase: paaJ.
trans-Anhydromevalonate 5-phosphate <=> Isopentenyl phosphate. trans-Anhydromevalonate 5-phosphate <=> Isopentenyl phosphate + CO2 (R12895, EC 4.1.1.126). Catalysed by flavin prenyltransferase: A4G23_03226.
Chorismate <=> 2-Amino-2-deoxyisochorismate. 2-Amino-2-deoxyisochorismate + L-Glutamate <=> Chorismate + L-Glutamine (R08956, EC 2.6.1.86). Catalysed by 2-amino-4-deoxychorismate synthase: trpG (A4G23_01307), trpE_2 (A4G23_05416).
2-Amino-2-deoxyisochorismate <=> (5S,6S)-6-Amino-5-hydroxycyclohexa-1,3-diene-1-carboxylate. 2-Amino-2-deoxyisochorismate + H2O <=> (5S,6S)-6-Amino-5-hydroxycyclohexa-1,3-diene-1-carboxylate + Pyruvate (R11463, EC 3.3.2.15). Catalysed by trans-2,3-dihydro-3-hydroxyanthranilic acid synthase: phzD (A4G23_05417).
2-Phosphoglycolate <=> Glycolate. 2-Phosphoglycolate + H2O <=> Glycolate + Orthophosphate (R01334, EC 3.1.3.18). Catalysed by phosphoglycolate phosphatase: gph_2 (A4G23_02271), gph_3 (A4G23_02410).
Glycolate + Oxygen <=> Glyoxylate + Hydrogen peroxide (R00475, EC 1.1.3.15). Catalysed by glycolate dehydrogenase FAD-linked subunit: A4G23_01945.
Hydrogen peroxide <=> Oxygen. 2 Hydrogen peroxide <=> Oxygen + 2 H2O (R00009, EC 1.11.1.6). Catalysed by catalase: katA (A4G23_00204), bca (A4G23_03826), katE (A4G23_04641).
Glycine <=> L-Serine. 5,10-Methylenetetrahydrofolate + Glycine + H2O <=> Tetrahydrofolate + L-Serine (R00945, EC 2.1.2.1). Catalysed by glycine hydroxymethyltransferase: glyA_1 (A4G23_03510), glyA_2 (A4G23_03956), glyA2 (A4G23_04039).
Glycine <=> Ammonia. Glycine + Tetrahydrofolate + NAD+ <=> 5,10-Methylenetetrahydrofolate + Ammonia + CO2 + NADH + H+ (R01221, EC 1.4.1.27). Catalysed by glycine cleavage system P protein (glycine dehydrogenase): gcvP (A4G23_00625); dihydrolipoyl dehydrogenase: pdhD (A4G23_01363), lpdC (A4G23_02801); glycine cleavage system T protein (aminomethyltransferase): gcvT (A4G23_04041); glycine cleavage system H protein: gcvH (A4G23_04040).
dTDP-4-amino-4,6-dideoxy-D-glucose + NDP-1-epi-valienol 7-phosphate <=> dTDP-acarviose-7-phosphate. NDP-1-epi-valienol 7-phosphate + dTDP-4-amino-4,6-dideoxy-D-glucose <=> dTDP-acarviose-7-phosphate (R11247, EC 2.4.-.-). Catalysed by glycosyltransferase AcbS: glgA_2 (A4G23_00483).
Demethylmenaquinol <=> Menaquinol. Demethylmenaquinol + S-Adenosyl-L-methionine <=> Menaquinol + S-Adenosyl-L-homocysteine (R09736, EC 2.1.1.163). Catalysed by demethylmenaquinone methyltransferase / 2-methoxy-6-polyprenyl-1,4-benzoquinol methylase: ubiE_2 (A4G23_03248).
4-Hydroxybenzoate + all-trans-Polyprenyl diphosphate <=> 4-Hydroxy-3-polyprenylbenzoate. all-trans-Polyprenyl diphosphate + 4-Hydroxybenzoate <=> 4-Hydroxy-3-polyprenylbenzoate + Diphosphate (R05000, EC 2.5.1.39). Catalysed by 4-hydroxybenzoate polyprenyltransferase: ubiA (A4G23_03224).
4-Hydroxy-3-polyprenylbenzoate <=> 2-Polyprenylphenol. 2-Polyprenylphenol + CO2 <=> 4-Hydroxy-3-polyprenylbenzoate (R04985, EC 4.1.1.98). Catalysed by 4-hydroxy-3-polyprenylbenzoate decarboxylase: ubiD (A4G23_03222); flavin prenyltransferase: A4G23_03226.
2-Methoxy-6-all-trans-polyprenyl-1,4-benzoquinol <=> 5-Methoxy-2-methyl-3-(all-trans-polyprenyl)benzene-1,4-diol. S-Adenosyl-L-methionine + 2-Methoxy-6-all-trans-polyprenyl-1,4-benzoquinol <=> S-Adenosyl-L-homocysteine + 5-Methoxy-2-methyl-3-(all-trans-polyprenyl)benzene-1,4-diol (R09737, EC 2.1.1.201). Catalysed by demethylmenaquinone methyltransferase / 2-methoxy-6-polyprenyl-1,4-benzoquinol methylase: ubiE_2.
D-Fructose 6-phosphate <=> D-Mannose 6-phosphate. D-Mannose 6-phosphate <=> D-Fructose 6-phosphate (R00772, EC 5.3.1.8). Catalysed by mannose-6-phosphate isomerase: manA_2 (A4G23_00337), manA_4 (A4G23_02028).
D-Mannose 6-phosphate <=> D-Mannose 1-phosphate (R01818, EC 5.4.2.8). Catalysed by phosphomannomutase: algC (A4G23_02031), A4G23_03603; mannose-1-phosphate guanylyltransferase / phosphomannomutase: hddC_1 (A4G23_00635).
D-Mannose 1-phosphate <=> GDP-mannose. GTP + D-Mannose 1-phosphate <=> Diphosphate + GDP-mannose (R00885, EC 2.7.7.13). Catalysed by mannose-1-phosphate guanylyltransferase: hddC_2 (A4G23_02042); mannose-1-phosphate guanylyltransferase / phosphomannomutase: hddC_1.
Anthraniloyl-CoA <=> 2-Methylquinolin-4-ol. Anthraniloyl-CoA + 2 Malonyl-CoA <=> 2-Methylquinolin-4-ol + 3 CO2 + 3 CoA (R12049, EC 2.3.1.-). Catalysed by acyl carrier protein: acpM (A4G23_00473), acpP (A4G23_01532), A4G23_05501.
Indoleglycerol phosphate <=> Indole. Indoleglycerol phosphate <=> Indole + D-Glyceraldehyde 3-phosphate (R02340, EC 4.2.1.20). Catalysed by tryptophan synthase alpha chain: trpA; tryptophan synthase beta chain: trpB.
L-Methionine <=> S-Adenosyl-L-methionine. Orthophosphate + Diphosphate + S-Adenosyl-L-methionine <=> ATP + L-Methionine + H2O (R00177, EC 2.5.1.6). Catalysed by S-adenosylmethionine synthetase: metK (A4G23_00720).
L-4-Hydroxyphenylglycine + L-Arginine + L-Serine <=> Nocardicin G. 5 ATP + 3 L-4-Hydroxyphenylglycine + L-Arginine + L-Serine + H2O <=> 5 AMP + 5 Diphosphate + Nocardicin G + L-4-Hydroxyphenylglycyl-L-arginine (R10880). Catalysed by MbtH protein: A4G23_04377, A4G23_04412, A4G23_05333, A4G23_05519.
O-Phospho-L-serine <=> N-[(2S)-2-Amino-2-carboxyethyl]-L-glutamate. O-Phospho-L-serine + L-Glutamate <=> N-[(2S)-2-Amino-2-carboxyethyl]-L-glutamate + Orthophosphate (R11705, EC 2.5.1.140). Catalysed by N-(2-amino-2-carboxyethyl)-L-glutamate synthase: sbnA_2 (A4G23_04389).
dTDP-3-methyl-4-oxo-2,6-dideoxy-D-glucose <=> dTDP-3-methyl-4-oxo-2,6-dideoxy-L-allose (R08934, EC 5.1.3.-). Catalysed by 5-epimerase: rmlC, gerF.
dTDP-4-oxo-2,6-dideoxy-D-allose <=> dTDP-4-oxo-2,6-dideoxy-L-mannose (R06433, EC 5.1.3.-). Catalysed by 5-epimerase: rmlC, gerF.
dTDP-3-oxo-4,6-dideoxy-D-glucose <=> dTDP-3-amino-3,4,6-trideoxy-D-glucose. dTDP-3-oxo-4,6-dideoxy-D-glucose + L-Glutamate <=> dTDP-3-amino-3,4,6-trideoxy-D-glucose + 2-Oxoglutarate (R06426, EC 2.6.1.106). Catalysed by dTDP-3-amino-3,4,6-trideoxy-alpha-D-glucose transaminase: fdtB_1 (A4G23_00481); dTDP-3-amino-2,3,6-trideoxy-4-keto-D-glucose/dTDP-3-amino-3,4,6-trideoxy-alpha-D-glucose/dTDP-2,6-dideoxy-D-kanosamine transaminase: fdtB_3.
dTDP-3-oxo-2,6-dideoxy-D-glucose <=> dTDP-2,6-dideoxy-D-kanosamine (R08928). Catalysed by dTDP-3-amino-2,3,6-trideoxy-4-keto-D-glucose/dTDP-3-amino-3,4,6-trideoxy-alpha-D-glucose/dTDP-2,6-dideoxy-D-kanosamine transaminase: fdtB_3.
delta-Carotene <=> alpha-Carotene (R06962, EC 5.5.1.19). Catalysed by lycopene beta-cyclase: A4G23_05079.
Fe-coproporphyrin III <=> Heme. Fe-coproporphyrin III + 2 Hydrogen peroxide <=> Heme + 2 CO2 + 4 H2O (R11522, EC 1.3.98.5). Catalysed by hydrogen peroxide-dependent heme synthase: A4G23_04651.
L-Arogenate <=> L-Phenylalanine. L-Arogenate <=> L-Phenylalanine + H2O + CO2 (R00691, EC 4.2.1.51). Catalysed by prephenate dehydratase: pheA.
O-Acetyl-L-serine + Hydrogen sulfide <=> L-Cysteine. O-Acetyl-L-serine + Hydrogen sulfide <=> L-Cysteine + Acetate (R00897, EC 2.5.1.47). Catalysed by cysteine synthase: sbnA_1 (A4G23_00368).
L-Lysine <=> Cadaverine. L-Lysine <=> Cadaverine + CO2 (R00462, EC 4.1.1.18). Catalysed by lysine decarboxylase: ddc_1 (A4G23_01834).
Cadaverine => N-Hydroxycadaverine. Cadaverine + FADH2 + Oxygen <=> N-Hydroxycadaverine + FAD + H2O (R13598, EC 1.14.13.-). Catalysed by putrescine/cadaverine/1,3-diaminopropane N-hydroxylase: iucD_1 (A4G23_01835), iucD_2 (A4G23_04771).
N-Hydroxycadaverine => N1-Hydroxy-N1-succinylcadaverine. N-Hydroxycadaverine + Succinyl-CoA <=> N1-Hydroxy-N1-succinylcadaverine + CoA (R13599, EC 2.3.1.-). Catalysed by hydroxycadaverine acyltransferase: iucB_2 (A4G23_01836).
trans,trans-Farnesyl diphosphate <=> di-trans,poly-cis-Undecaprenyl diphosphate. trans,trans-Farnesyl diphosphate + 8 Isopentenyl diphosphate <=> di-trans,poly-cis-Undecaprenyl diphosphate + 8 Diphosphate (R06447, EC 2.5.1.31). Catalysed by undecaprenyl diphosphate synthase: A4G23_01598.
trans,trans-Farnesyl diphosphate <=> (1E,4S,5E,7R)-Germacra-1(10),5-dien-11-ol. trans,trans-Farnesyl diphosphate + H2O <=> (1E,4S,5E,7R)-Germacra-1(10),5-dien-11-ol + Diphosphate (R07647, EC 4.2.3.22). Catalysed by germacradienol/geosmin synthase: cyc2 (A4G23_00120).
(1E,4S,5E,7R)-Germacra-1(10),5-dien-11-ol <=> Geosmin. (1E,4S,5E,7R)-Germacra-1(10),5-dien-11-ol + H2O <=> Geosmin + Acetone (R09487, EC 4.1.99.16). Catalysed by germacradienol/geosmin synthase: cyc2.
Acyl-carrier protein + Malonyl-CoA <=> Malonyl-[acyl-carrier protein]. Malonyl-CoA + Acyl-carrier protein <=> CoA + Malonyl-[acyl-carrier protein] (R01626, EC 2.3.1.39). Catalysed by [acyl-carrier-protein] S-malonyltransferase: fabD (A4G23_01530).
Ultra-long-chain mono-unsaturated trans-2-enoyl-[acyl-carrier protein] <=> Ultra-long-chain mono-unsaturated acyl-[acyl-carrier protein]. Ultra-long-chain mono-unsaturated acyl-[acyl-carrier protein] + NAD+ <=> Ultra-long-chain mono-unsaturated trans-2-enoyl-[acyl-carrier protein] + NADH + H+ (R13269, EC 1.3.1.118). Catalysed by meromycolic acid enoyl-[acyl-carrier protein] reductase: inhA (A4G23_01043).
Ultra-long-chain di-unsaturated trans-2-enoyl-[acyl-carrier protein] <=> Ultra-long-chain di-unsaturated acyl-[acyl-carrier protein]. Ultra-long-chain di-unsaturated acyl-[acyl-carrier protein] + NAD+ <=> Ultra-long-chain di-unsaturated trans-2-enoyl-[acyl-carrier protein] + NADH + H+ (R13273, EC 1.3.1.118). Catalysed by meromycolic acid enoyl-[acyl-carrier protein] reductase: inhA.
Acetyl-CoA <=> Malonyl-CoA. ATP + Acetyl-CoA + HCO3- <=> ADP + Orthophosphate + Malonyl-CoA (R00742, EC 6.4.1.2). Catalysed by acetyl-CoA/propionyl-CoA/long-chain acyl-CoA carboxylase, biotin carboxylase, biotin carboxyl carrier protein: accC (A4G23_03612).
Acetaldehyde <=> Acetate. Acetaldehyde + NAD+ + H2O <=> Acetate + NADH + H+ (R00710, EC 1.2.1.3). Catalysed by aldehyde dehydrogenase (NAD+): A4G23_00950, yfmT (A4G23_03090), aldA (A4G23_03586).
Acetate <=> Acetyl-CoA. ATP + Acetate + CoA <=> AMP + Diphosphate + Acetyl-CoA (R00235, EC 6.2.1.1). Catalysed by acetyl-CoA synthetase: acsA_2 (A4G23_03024), acsA_3 (A4G23_04825).
Propanoyl-CoA + Acetyl-CoA <=> 2-Methylacetoacetyl-CoA. Propanoyl-CoA + Acetyl-CoA <=> CoA + 2-Methylacetoacetyl-CoA (R00927, EC 2.3.1.16). Catalysed by acetyl-CoA acyltransferase: paaJ.
cis-beta-D-Glucosyl-2-hydroxycinnamate <=> cis-2-Hydroxycinnamate. cis-beta-D-Glucosyl-2-hydroxycinnamate + H2O <=> cis-2-Hydroxycinnamate + D-Glucose (R04998, EC 3.2.1.21). Catalysed by beta-glucosidase: xyl3A (A4G23_00134), bglB (A4G23_01536); beta-glucosidase: A4G23_04458.
Acetaldehyde <=> Acetate. Acetaldehyde + NADP+ + H2O <=> Acetate + NADPH + H+ (R00711, EC 1.2.1.-). Catalysed by aldehyde dehydrogenase: thcA (A4G23_05431).
Malonyl-CoA <=> Dodecanoyl-[acyl-carrier protein]. Malonyl-CoA + Acetyl-CoA <=> Dodecanoyl-[acyl-carrier protein] (R11671). Catalysed by 3-oxoacyl-[acyl-carrier protein] reductase: novJ (A4G23_00609), fabG1 (A4G23_01044), fabG_3 (A4G23_01067), gdhIV_2 (A4G23_02313), budC_2 (A4G23_03592); [acyl-carrier-protein] S-malonyltransferase: fabD.
L-Aspartate <=> Oxaloacetate. L-Aspartate + 2-Oxoglutarate <=> Oxaloacetate + L-Glutamate (R00355, EC 2.6.1.1). Catalysed by aspartate aminotransferase: A4G23_03312; aspartate aminotransferase: tyrB.
Phosphoenolpyruvate + Glycerone <=> Pyruvate + Glycerone phosphate (R01012, EC 2.7.1.121). Catalysed by phosphoenolpyruvate---glycerone phosphotransferase subunit DhaK: dhaK (A4G23_00178).
Glycerone phosphate <=> sn-Glycerol 1-phosphate. sn-Glycerol 1-phosphate + NAD+ <=> Glycerone phosphate + NADH + H+ (R05679, EC 1.1.1.261). Catalysed by glycerol-1-phosphate dehydrogenase [NAD(P)+]: egsA (A4G23_05033).
Glycerone phosphate <=> sn-Glycerol 1-phosphate. sn-Glycerol 1-phosphate + NADP+ <=> Glycerone phosphate + NADPH + H+ (R05680, EC 1.1.1.261). Catalysed by glycerol-1-phosphate dehydrogenase [NAD(P)+]: egsA.
Pyruvate <=> Phosphoenolpyruvate. ATP + Pyruvate <=> ADP + Phosphoenolpyruvate (R00200, EC 2.7.1.40). Catalysed by pyruvate kinase: pyk_1 (A4G23_01204), pyk_2 (A4G23_04005).
Pyruvate <=> Acetyl-CoA. Pyruvate + CoA + NAD+ <=> Acetyl-CoA + CO2 + NADH + H+ (R00209, EC 1.2.1.104). Catalysed by pyruvate dehydrogenase E1 component: aceE_1 (A4G23_01366), aceE_2 (A4G23_01514); dihydrolipoyl dehydrogenase: pdhD, lpdC.
Pyruvate <=> Acetyl-CoA. 2 Reduced ferredoxin + Acetyl-CoA + CO2 + 2 H+ <=> 2 Oxidized ferredoxin + Pyruvate + CoA (R01196, EC 1.2.7.11). Catalysed by 2-oxoglutarate/2-oxoacid ferredoxin oxidoreductase subunit alpha: korA (A4G23_03280); 2-oxoglutarate/2-oxoacid ferredoxin oxidoreductase subunit beta: korB (A4G23_03279).
Oxaloacetate <=> Phosphoenolpyruvate. GTP + Oxaloacetate <=> GDP + Phosphoenolpyruvate + CO2 (R00431, EC 4.1.1.32). Catalysed by phosphoenolpyruvate carboxykinase (GTP): pckG (A4G23_03653).
Oxaloacetate <=> Phosphoenolpyruvate. ITP + Oxaloacetate <=> IDP + Phosphoenolpyruvate + CO2 (R00726, EC 4.1.1.32). Catalysed by phosphoenolpyruvate carboxykinase (GTP): pckG.
4-Coumarate <=> 4-Hydroxystyrene. 4-Coumarate <=> 4-Hydroxystyrene + CO2 (R02952, EC 4.1.1.102). Catalysed by flavin prenyltransferase: A4G23_03226.
L-Tyrosine <=> 3,4-Dihydroxy-L-phenylalanine. L-Tyrosine + Oxygen <=> 3,4-Dihydroxy-L-phenylalanine + H2O (R00731, EC 1.14.18.1). Catalysed by tyrosinase: melC2 (A4G23_03056).
L-Tyrosine <=> 3-(4-Hydroxyphenyl)pyruvate. L-Tyrosine + 2-Oxoglutarate <=> 3-(4-Hydroxyphenyl)pyruvate + L-Glutamate (R00734, EC 2.6.1.1, 2.6.1.9). Catalysed by aspartate aminotransferase: A4G23_03312; aspartate aminotransferase: tyrB; histidinol-phosphate aminotransferase: cobD, hisC, pat.
Tyramine <=> Dopamine. Tyramine + Oxygen + NADH + H+ <=> Dopamine + NAD+ + H2O (R02383, EC 1.14.18.1). Catalysed by tyrosinase: melC2.
all-trans-Neurosporene <=> beta-Zeacarotene (R04801, EC 5.5.1.19). Catalysed by lycopene beta-cyclase: A4G23_05079.
Isopentenyl diphosphate + Geranyl diphosphate <=> 2-cis,6-trans-Farnesyl diphosphate. Geranyl diphosphate + Isopentenyl diphosphate <=> 2-cis,6-trans-Farnesyl diphosphate + Diphosphate (R08528, EC 2.5.1.68). Catalysed by short-chain Z-isoprenyl diphosphate synthase: A4G23_03681.
Dimethylallyl diphosphate <=> tRNA containing 6-isopentenyladenosine. Dimethylallyl diphosphate + tRNA adenine <=> Diphosphate + tRNA containing 6-isopentenyladenosine (R01122, EC 2.5.1.75). Catalysed by tRNA dimethylallyltransferase: miaA (A4G23_04302).
Dimethylallyl diphosphate <=> 1-Hydroxy-2-methyl-2-butenyl 4-diphosphate. Dimethylallyl diphosphate + 2 Oxidized ferredoxin + H2O <=> 1-Hydroxy-2-methyl-2-butenyl 4-diphosphate + 2 Reduced ferredoxin + 2 H+ (R08210, EC 1.17.7.4). Catalysed by 4-hydroxy-3-methylbut-2-en-1-yl diphosphate reductase: ispH.
Chorismate <=> 3-[(1-Carboxyvinyl)oxy]benzoate. Chorismate <=> 3-[(1-Carboxyvinyl)oxy]benzoate + H2O (R10666, EC 4.2.1.151). Catalysed by chorismate dehydratase: mqnA (A4G23_03243).
3-[(1-Carboxyvinyl)oxy]benzoate <=> 6-Amino-6-deoxyfutalosine. S-Adenosyl-L-methionine + 3-[(1-Carboxyvinyl)oxy]benzoate + H2O <=> 6-Amino-6-deoxyfutalosine + L-Methionine + HCO3- (R10667, EC 2.5.1.120). Catalysed by aminodeoxyfutalosine synthase: mqnE_2 (A4G23_03229).
Dehypoxanthine futalosine <=> Cyclic dehypoxanthine futalosine. Dehypoxanthine futalosine + S-Adenosyl-L-methionine <=> Cyclic dehypoxanthine futalosine + 5'-Deoxyadenosine + L-Methionine (R08588, EC 1.21.98.1). Catalysed by cyclic dehypoxanthinyl futalosine synthase: mqnE_3 (A4G23_03246).
Cyclic dehypoxanthine futalosine <=> 1,4-Dihydroxy-6-naphthoate. Cyclic dehypoxanthine futalosine <=> 1,4-Dihydroxy-6-naphthoate + Glycerone (R08589, EC 4.1.99.29). Catalysed by 5,8-dihydroxy-2-naphthoate synthase: mqnD (A4G23_02417).
Menaquinone <=> Menaquinol. Menaquinone + H+ + NADH <=> Menaquinol + NAD+ (R02964, EC 1.6.5.2). Catalysed by NAD(P)H dehydrogenase (quinone): A4G23_04895; NAD(P)H dehydrogenase (quinone): wrbA (A4G23_04449); NAD(P)H dehydrogenase (quinone): qorB_2 (A4G23_02854), qorB_3 (A4G23_05403).
6-Amino-6-deoxyfutalosine <=> Futalosine. 6-Amino-6-deoxyfutalosine + H2O <=> Futalosine + Ammonia (R10695, EC 3.5.4.40). Catalysed by aminodeoxyfutalosine deaminase: add2_2 (A4G23_04186).
Futalosine <=> Dehypoxanthine futalosine. Futalosine + H2O <=> Dehypoxanthine futalosine + Hypoxanthine (R08587, EC 3.2.2.26). Catalysed by futalosine hydrolase: mqnB (A4G23_02416).
2,3-Dihydroxybenzoate <=> Enterochelin. 6 ATP + 3 2,3-Dihydroxybenzoate + 3 L-Serine <=> Enterochelin + 6 AMP + 6 Diphosphate (R07644, EC 6.3.2.14). Catalysed by enterobactin synthetase component D / holo-[acyl-carrier protein] synthase: npt (A4G23_04567).
Phylloquinol <=> Phylloquinone. Phylloquinone + NADH + H+ <=> Phylloquinol + NAD+ (R03816, EC 1.6.5.2). Catalysed by NAD(P)H dehydrogenase (quinone): A4G23_04895; NAD(P)H dehydrogenase (quinone): wrbA; NAD(P)H dehydrogenase (quinone): qorB_2, qorB_3.
L-Valine <=> 3-Methyl-2-oxobutanoic acid. L-Valine + Pyruvate <=> 3-Methyl-2-oxobutanoic acid + L-Alanine (R01215, EC 2.6.1.66). Catalysed by alanine-synthesizing transaminase: alaA_1 (A4G23_01179), alaA_2 (A4G23_03655).
L-Valine <=> 3-Methyl-2-oxobutanoic acid. L-Valine + H2O + NAD+ <=> 3-Methyl-2-oxobutanoic acid + Ammonia + NADH + H+ (R01434, EC 1.4.1.23). Catalysed by valine dehydrogenase (NAD+): vdh_1 (A4G23_02617).
2-Oxoglutarate <=> Succinyl-CoA. 2 Reduced ferredoxin + Succinyl-CoA + CO2 + 2 H+ <=> 2 Oxidized ferredoxin + 2-Oxoglutarate + CoA (R01197, EC 1.2.7.11, 1.2.7.3). Catalysed by 2-oxoglutarate/2-oxoacid ferredoxin oxidoreductase subunit alpha: korA; 2-oxoglutarate/2-oxoacid ferredoxin oxidoreductase subunit beta: korB.
2-Oxoglutarate <=> Succinyl-CoA. 2-Oxoglutarate + CoA + NAD+ <=> Succinyl-CoA + CO2 + NADH + H+ (R08549, EC 1.2.1.105). Catalysed by dihydrolipoyl dehydrogenase: pdhD, lpdC; multifunctional 2-oxoglutarate metabolism enzyme: kgd (A4G23_03892).
L-Glutamate <=> 2-Oxoglutarate. 2 L-Glutamate + NADP+ <=> L-Glutamine + 2-Oxoglutarate + NADPH + H+ (R00114, EC 1.4.1.13). Catalysed by glutamate synthase (NADPH) large chain: gltB_2 (A4G23_01215); glutamate synthase (NADPH) small chain: gltB_1 (A4G23_01214).
L-Glutamate <=> L-Glutamyl 5-phosphate. ATP + L-Glutamate <=> ADP + L-Glutamyl 5-phosphate (R00239, EC 2.7.2.11). Catalysed by glutamate 5-kinase: proB (A4G23_01656).
L-Glutamate <=> N-Acetyl-L-glutamate. Acetyl-CoA + L-Glutamate <=> CoA + N-Acetyl-L-glutamate (R00259, EC 2.3.1.1). Catalysed by amino-acid N-acetyltransferase: argA (A4G23_03130); glutamate N-acetyltransferase / amino-acid N-acetyltransferase: argJ (A4G23_00819); N-acetylglutamate synthase: A4G23_03747.
N-Acetyl-L-glutamate <=> N-Acetyl-L-glutamate 5-phosphate. ATP + N-Acetyl-L-glutamate <=> ADP + N-Acetyl-L-glutamate 5-phosphate (R02649, EC 2.7.2.8). Catalysed by acetylglutamate kinase: argB (A4G23_00818).
L-Glutamate + L-Aspartate 4-semialdehyde <=> 2-Oxoglutarate + L-2,4-Diaminobutanoate (R06977, EC 2.6.1.76). Catalysed by diaminobutyrate-2-oxoglutarate transaminase: ectB (A4G23_01093), dat (A4G23_04773).
Links L-2,4-Diaminobutanoate and 1,3-Diaminopropane. L-2,4-Diaminobutanoate <=> 1,3-Diaminopropane + CO2 (R07650, EC 4.1.1.86). Catalysed by L-2,4-diaminobutyrate decarboxylase: ddc_1, ddc_2 (A4G23_04772).
Uroporphyrinogen I <=> Coproporphyrinogen I. Uroporphyrinogen I <=> Coproporphyrinogen I + 4 CO2 (R04972, EC 4.1.1.37). Catalysed by uroporphyrinogen decarboxylase: hemE.
Coproporphyrinogen III <=> Coproporphyrin III. Coproporphyrinogen III + 3 Oxygen <=> Coproporphyrin III + 3 Hydrogen peroxide (R04178, EC 1.3.3.15). Catalysed by protoporphyrinogen/coproporphyrinogen III oxidase: hemY_1.
Protoporphyrin <=> Magnesium protoporphyrin. ATP + Protoporphyrin + Magnesium cation + H2O <=> ADP + Orthophosphate + Magnesium protoporphyrin + 2 H+ (R03877, EC 6.6.1.1). Catalysed by magnesium chelatase subunit D: bchI (A4G23_01079).
Heme <=> Heme O. Heme + H2O + trans,trans-Farnesyl diphosphate <=> Heme O + Diphosphate (R07411, EC 2.5.1.141). Catalysed by heme o synthase: ctaB (A4G23_01143).
Heme O <=> Heme A. Heme O + H2O + 2 Acceptor <=> Heme A + 2 Reduced acceptor (R07412, EC 1.17.99.9). Catalysed by heme a synthase: ctaA (A4G23_01141).
Heme <=> Biliverdin. Heme + 6 Reduced ferredoxin + 3 Oxygen + 6 H+ <=> Biliverdin + Fe2+ + CO + 6 Oxidized ferredoxin + 3 H2O (R11579, EC 1.14.15.20). Catalysed by heme oxygenase (biliverdin-producing, ferredoxin): hmuO (A4G23_01425).
3-Phospho-D-glycerate <=> 3-Phospho-D-glyceroyl phosphate. ATP + 3-Phospho-D-glycerate <=> ADP + 3-Phospho-D-glyceroyl phosphate (R01512, EC 2.7.2.3). Catalysed by phosphoglycerate kinase: pgk (A4G23_01156).
3-Phospho-D-glycerate <=> 3-Phosphonooxypyruvate. 3-Phospho-D-glycerate + NAD+ <=> 3-Phosphonooxypyruvate + NADH + H+ (R01513, EC 1.1.1.95). Catalysed by D-3-phosphoglycerate dehydrogenase / 2-oxoglutarate reductase: serA (A4G23_04076).
L-Serine <=> Pyruvate. L-Serine <=> Pyruvate + Ammonia (R00220, EC 4.3.1.17, 4.3.1.19). Catalysed by L-serine dehydratase: sdaA (A4G23_04038); threonine dehydratase: psdht (A4G23_02311), tdcB (A4G23_03637).
L-Serine <=> O-Phospho-L-serine. O-Phospho-L-serine + H2O <=> L-Serine + Orthophosphate (R00582, EC 3.1.3.3). Catalysed by phosphoserine phosphatase: serB (A4G23_01035).
O-Phospho-L-serine <=> 3-Phosphonooxypyruvate. O-Phospho-L-serine + 2-Oxoglutarate <=> 3-Phosphonooxypyruvate + L-Glutamate (R04173, EC 2.6.1.52). Catalysed by phosphoserine aminotransferase: serC (A4G23_02358).
L-Serine <=> L-Cysteine. L-Serine + Hydrogen sulfide <=> L-Cysteine + H2O (R00891, EC 4.2.1.22). Catalysed by cystathionine beta-synthase: cbs (A4G23_02101).
L-Serine <=> L-Cystathionine. L-Serine + L-Homocysteine <=> L-Cystathionine + H2O (R01290, EC 4.2.1.22). Catalysed by cystathionine beta-synthase: cbs.
L-Cystathionine <=> L-Cysteine. L-Cystathionine + H2O <=> L-Cysteine + Ammonia + 2-Oxobutanoate (R01001, EC 4.4.1.1). Catalysed by cystathionine gamma-lyase: metC (A4G23_02776).
L-Cystathionine <=> L-Homocysteine. L-Cystathionine + H2O <=> L-Homocysteine + Ammonia + Pyruvate (R01286, EC 4.4.1.13). Catalysed by cysteine-S-conjugate beta-lyase: patB (A4G23_02951).
L-Homocysteine <=> L-Methionine. 5-Methyltetrahydrofolate + L-Homocysteine <=> Tetrahydrofolate + L-Methionine (R00946, EC 2.1.1.13). Catalysed by 5-methyltetrahydrofolate--homocysteine methyltransferase: metH (A4G23_00891).
2-(2'-Methylthio)ethylmalic acid <=> 3-(2'-Methylthio)ethylmalic acid (R08620, EC 4.2.1.170). Catalysed by 3-isopropylmalate/(R)-2-methylmalate dehydratase large subunit: leuC_1, leuC_2.
2-Oxo-5-methylthiopentanoic acid <=> Homomethionine. 2-Oxo-5-methylthiopentanoic acid + L-Amino acid <=> Homomethionine + 2-Oxo acid (R08622, EC 2.6.1.-). Catalysed by branched-chain amino acid aminotransferase: ilvE_1, ilvE_2.
L-Homocysteine <=> L-Methionine. S-Methyl-L-methionine + L-Homocysteine <=> 2 L-Methionine (R11063, EC 2.1.1.10). Catalysed by homocysteine S-methyltransferase: mmuM (A4G23_04987).
D-Glycerate <=> 2-Phospho-D-glycerate. D-Glycerate + ATP <=> 2-Phospho-D-glycerate + ADP (R08572, EC 2.7.1.165). Catalysed by glycerate 2-kinase: garK (A4G23_04909).
2-Phospho-D-glycerate <=> Phosphoenolpyruvate. 2-Phospho-D-glycerate <=> Phosphoenolpyruvate + H2O (R00658, EC 4.2.1.11). Catalysed by enolase 1/2/3: eno (A4G23_02119).
2-Phospho-D-glycerate <=> 3-Phospho-D-glycerate (R01518, EC 5.4.2.11). Catalysed by 2,3-bisphosphoglycerate-dependent phosphoglycerate mutase: gpmA (A4G23_02489).
Ammonia <=> L-Glutamine. L-Glutamine + H2O <=> L-Glutamate + Ammonia (R00256, EC 3.5.1.2, 6.3.5.5). Catalysed by glutaminase: glsA (A4G23_04760); carbamoyl-phosphate synthase large subunit: carB; carbamoyl-phosphate synthase small subunit: carA; phosphoribosylformylglycinamidine synthase subunit PurQ / glutaminase: purQ (A4G23_02624).
Acarbose <=> Acarbose 7IV-phosphate. ATP + Acarbose <=> ADP + Acarbose 7IV-phosphate (R11184, EC 2.7.1.187). Catalysed by acarbose 7IV-phosphotransferase: kdgK_4 (A4G23_05299).
L-Proline <=> (S)-1-Pyrroline-5-carboxylate. L-Proline + NAD+ <=> (S)-1-Pyrroline-5-carboxylate + NADH + H+ (R01248, EC 1.5.1.2). Catalysed by pyrroline-5-carboxylate reductase: proC (A4G23_03153).
L-Proline <=> (S)-1-Pyrroline-5-carboxylate. L-Proline + NADP+ <=> (S)-1-Pyrroline-5-carboxylate + NADPH + H+ (R01251, EC 1.5.1.2). Catalysed by pyrroline-5-carboxylate reductase: proC.
L-Proline <=> (S)-1-Pyrroline-5-carboxylate. L-Proline + Quinone <=> (S)-1-Pyrroline-5-carboxylate + Hydroquinone (R01253, EC 1.5.5.2). Catalysed by proline dehydrogenase: fadM (A4G23_04078).
ATP + Glycerol <=> ADP + sn-Glycerol 3-phosphate (R00847, EC 2.7.1.30). Catalysed by glycerol kinase: glpK (A4G23_00894).
Links sn-Glycerol 3-phosphate and Glycerol. sn-Glycerol 3-phosphate + H2O <=> Glycerol + Orthophosphate (R00841, EC 3.1.3.21). Catalysed by glycerol-1-phosphatase: yutF (A4G23_01015).
Links D-Glyceraldehyde and D-Glycerate. D-Glyceraldehyde + NAD+ + H2O <=> D-Glycerate + NADH + H+ (R01752, EC 1.2.1.3). Catalysed by aldehyde dehydrogenase (NAD+): A4G23_00950, yfmT, aldA.
CDP-diacylglycerol <=> Phosphatidylserine. CDP-diacylglycerol + L-Serine <=> CMP + Phosphatidylserine (R01800, EC 2.7.8.8). Catalysed by CDP-diacylglycerol---serine O-phosphatidyltransferase: A4G23_04911.
Phosphatidylserine <=> Phosphatidylethanolamine. Phosphatidylserine <=> Phosphatidylethanolamine + CO2 (R02055, EC 4.1.1.65). Catalysed by phosphatidylserine decarboxylase: A4G23_04912.
Phosphatidate <=> CDP-diacylglycerol. CTP + Phosphatidate <=> Diphosphate + CDP-diacylglycerol (R01799, EC 2.7.7.41). Catalysed by phosphatidate cytidylyltransferase: cdsA (A4G23_04172).
Phosphatidate <=> 1-Acyl-sn-glycerol 3-phosphate. Phosphatidate + CoA <=> 1-Acyl-sn-glycerol 3-phosphate + Acyl-CoA (R02241, EC 2.3.1.51). Catalysed by 1-acyl-sn-glycerol-3-phosphate acyltransferase: plsC_2 (A4G23_00522), plsC_3 (A4G23_00810), plsC_4 (A4G23_00988), plsC_5 (A4G23_01311).
ADP <=> ATP. ATP + NDP <=> ADP + Nucleoside triphosphate (R00331, EC 2.7.4.6). Catalysed by nucleoside-diphosphate kinase: ndkA (A4G23_01690).
L-Ornithine <=> L-Glutamate 5-semialdehyde. L-Ornithine + 2-Oxoglutarate <=> L-Glutamate 5-semialdehyde + L-Glutamate (R00667, EC 2.6.1.13). Catalysed by ornithine--oxo-acid transaminase: rocD_1 (A4G23_03509), rocD_2 (A4G23_04557), argD_3 (A4G23_05045).
L-Glutamate 5-semialdehyde <=> L-Glutamyl 5-phosphate. L-Glutamate 5-semialdehyde + Orthophosphate + NADP+ <=> L-Glutamyl 5-phosphate + NADPH + H+ (R03313, EC 1.2.1.41). Catalysed by glutamate-5-semialdehyde dehydrogenase: proA (A4G23_01654).
N-Acetyl-L-glutamate 5-semialdehyde <=> N-Acetyl-L-glutamate 5-phosphate. N-Acetyl-L-glutamate 5-semialdehyde + Orthophosphate + NADP+ <=> N-Acetyl-L-glutamate 5-phosphate + NADPH + H+ (R03443, EC 1.2.1.38). Catalysed by N-acetyl-gamma-glutamyl-phosphate reductase: argC (A4G23_00820).
S-Adenosylmethioninamine + Putrescine <=> Spermidine. S-Adenosylmethioninamine + Putrescine <=> 5'-Methylthioadenosine + Spermidine (R01920, EC 2.5.1.16). Catalysed by spermidine synthase: speE_1 (A4G23_00164), speE_2 (A4G23_02946).
sn-Glycerol 3-phosphate <=> Glycerone phosphate. sn-Glycerol 3-phosphate + NAD+ <=> Glycerone phosphate + NADH + H+ (R00842, EC 1.1.1.94). Catalysed by glycerol-3-phosphate dehydrogenase (NAD(P)+): gpsA (A4G23_04121).
sn-Glycerol 3-phosphate <=> Glycerone phosphate. sn-Glycerol 3-phosphate + NADP+ <=> Glycerone phosphate + NADPH + H+ (R00844, EC 1.1.1.94). Catalysed by glycerol-3-phosphate dehydrogenase (NAD(P)+): gpsA.
